One subsystem of Lactobacillus brevis strain D6 (Tjmoutinho/Lactobacillus), a genome-scale metabolic model of Levilactobacillus brevis: 4 reactions and 5 genes.
The model file names no subsystems; reactions are grouped by the subsystem or pathway that their identifiers have in BiGG, VMH, KEGG or MetaCyc, so a group may be only a fragment of its pathway.

1. beta-Alanyl-N(pai)-methyl-L-histidine hydrolase, EC 3.4.13.20, 3.4.13.5
   H2O + Anserine <=> beta-Alanine + 1-Methylhistidine  (cytosol)
   Genes: 1580__SBML_DOT@SBML_DOT__peg_._1887

2. N-Formyl-L-aspartate amidohydrolase, EC 3.5.1.15, 3.5.1.8
   H2O + N-Formyl-L-aspartate <=> L-Aspartate + Formate  (cytosol)
   Genes: 1580__SBML_DOT@SBML_DOT__peg_._1719 or 1580__SBML_DOT@SBML_DOT__peg_._2323

3. D-erythro-1-(Imidazol-4-yl)glycerol 3-phosphate hydro-lyase, EC 4.2.1.19
   D-erythro-imidazol-glycerol-phosphate => H2O + imidazole acetol-phosphate  (cytosol)
   Genes: 1580__SBML_DOT@SBML_DOT__peg_._2344

4. 5-Formiminotetrahydrofolate:L-glutamate N-formiminotransferase, EC 2.1.2.5
   L-Glutamate + 5-Formiminotetrahydrofolate <=> Tetrahydrofolate + N-Formimino-L-glutamate  (cytosol)
   Genes: 1580__SBML_DOT@SBML_DOT__peg_._72

Subsystem: Histidine metabolism